AGORA2 Gemella sanguinis M325: Vitamin B2 metabolism
Organism: Gemella sanguinis M325
4 reactions and 4 genes.
Reactions are grouped by the subsystem they have in other AGORA2 strains.

1. Ferroxidase, EC 1.16.3.1
   4 Fe2+ + 4 H+ + O2 -> 4 Fe3+ + 2 H2O  (cytoplasm)
   Genes: g.2335.peg.595

2. GTP diphosphokinase, EC 2.7.6.5
   ATP + GTP -> AMP + Guanosine 3-diphosphate 5-triphosphate + H+  (cytoplasm)
   Genes: g.2335.peg.794 or g.2335.peg.1403

3. Riboflavin Kinase, EC 2.7.1.26
   ATP + Riboflavin -> ADP + FMN + H+  (cytoplasm)
   Genes: 562983.3.960_17_19.peg

4. FMN Adenylyltransferase, EC 2.7.7.2
   ATP + FMN + H+ -> FAD + Diphosphate  (cytoplasm)
   Genes: 562983.3.960_17_19.peg

Genes: g.2335.peg.595, 562983.3.960_17_19.peg, g.2335.peg.794, g.2335.peg.1403